Amino sugar and nucleotide sugar metabolism in Veillonella seminalis (metagenomic species pangenome msp_0923)
Subsystem of Gut microbiome atlas model msp_0923, a genome-scale metabolic model of Veillonella seminalis (metagenomic species pangenome msp_0923). It holds 12 reactions.
The model file names no subsystems; reactions are grouped by the subsystem or pathway that their identifiers have in BiGG, VMH, KEGG or MetaCyc, so a group may be only a fragment of its pathway.

1. Hexosaminidase (rxn00016), EC 3.2.1.52
   H2O + Chitobiose -> 2 N-Acetyl-D-glucosamine  (cytosol)

2. D-Glucosamine 1-phosphate 1,6-phosphomutase (rxn01485), EC 5.4.2.10, 5.4.2.2
   D-Glucosamine1-phosphate <-> D-Glucosamine phosphate  (cytosol)

3. N-Acetylneuraminate 9-phosphate pyruvate-lyase (rxn03064), EC 2.5.1.56, 2.5.1.57
   H2O + Phosphoenolpyruvate + N-Acetylmannosamine 6-phosphate -> Phosphate + H+ + N-Acetylneuraminate 9-phosphate  (cytosol)

4. Acetyl-CoA:D-glucosamine-1-phosphate N-acetyltransferase (rxn03638), EC 2.3.1.157, 2.3.1.4
   Acetyl-CoA + D-Glucosamine1-phosphate -> CoA + H+ + N-Acetyl-D-glucosamine1-phosphate  (cytosol)

5. UTP:N-acetyl-alpha-D-glucosamine-1-phosphate uridylyltransferase (rxn00293), EC 2.7.7.23
   UTP + N-Acetyl-D-glucosamine1-phosphate <-> PPi + UDP-N-acetylglucosamine  (cytosol)

6. UDP-N-acetyl-D-glucosamine 2-epimerase (rxn00297), EC 5.1.3.14
   UDP-N-acetylglucosamine <-> UDP-N-acetyl-D-mannosamine  (cytosol)

7. rxn01953, EC 3.1.4.-, 5.1.3.14
   H2O + UDP-N-acetyl-D-mannosamine -> UDP + N-Acetyl-D-mannosamine  (cytosol)

8. N-Acetylneuraminate pyruvate-lyase (pyruvate-phosphorylating) (rxn01316), EC 2.5.1.56, 4.1.3.19
   H2O + Phosphoenolpyruvate + N-Acetyl-D-mannosamine -> Phosphate + H+ + Neu5Ac  (cytosol)

9. Phosphoenolpyruvate:UDP-N-acetyl-D-glucosamine (rxn00461), EC 2.5.1.7
   UDP-N-acetylglucosamine + Phosphoenolpyruvate <-> Phosphate + H+ + UDP-N-acetylglucosamine enolpyruvate  (cytosol)

10. UDP-N-acetylmuramate:NADP+ oxidoreductase (rxn02284), EC 1.1.1.158
   NADH + H+ + UDP-N-acetylglucosamine enolpyruvate -> NAD + UDP-MurNAc  (cytosol)

11. UDP-N-acetylmuramate:NADP+ oxidoreductase (rxn02285), EC 1.1.1.158
   NADPH + H+ + UDP-N-acetylglucosamine enolpyruvate -> NADP + UDP-MurNAc  (cytosol)

12. N-acetylmuramate 6-phosphate hydrolase (rxn08044), EC 4.2.1.126
   H2O + MurNAc 6-phosphate -> D-Lactate + N-Acetyl-D-glucosamine 6-phosphate  (cytosol)